Cardiolipin Biosynthesis CL(10:0/11:0/a-13:0/25:0) (SMP0176157, PW177849)

Organism: Homo sapiens
Category: Metabolic

Reactions among these elements:
1. Dihydroxyacetone phosphate + NADH => Glycerol 3-phosphate + NAD; catalyst: Glycerol-3-phosphate dehydrogenase [NAD(+)], cytoplasmic (GPD1)
2. Decanoyl-CoA + Glycerol 3-phosphate => Coenzyme A + LysoPA(10:0/0:0); catalyst: Glycerol-3-phosphate acyltransferase (GPAM), glycerol-3-phosphate acyltransferase

Proteins:
Glycerol-3-phosphate dehydrogenase [NAD(+)], cytoplasmic (GPD1, P21695); 1-Acyl-sn-glycerol-3-phosphate acyltransferase epsilon (AGPAT5, Q9NUQ2); Phosphatidate cytidylyltransferase 2 (CDS2, O95674); CDP-diacylglycerol--glycerol-3-phosphate 3-phosphatidyltransferase, mitochondrial (PGS1, Q32NB8); Phosphatidylglycerophosphatase and protein-tyrosine phosphatase 1 (PTPMT1, Q8WUK0); Cardiolipin synthase (CRLS1, Q9UJA2); Glycerol-3-phosphate acyltransferase

Genes in the diagram:
GPAM

Metabolites:
Coenzyme A; Cytidine monophosphate; Cytidine triphosphate; Decanoyl-CoA; Dihydroxyacetone phosphate; Glycerol 3-phosphate; Hydrogen Ion; LysoPA(10:0/0:0); NAD; NADH; PG(16:0/16:0); Phosphate; Pyrophosphate; Undecanoyl-CoA; Water

Summary:
Cardiolipin (CL) is an important component of the inner mitochondrial membrane where it constitutes about 20% of the total lipid composition. It is essential for the optimal function of numerous enzymes that are involved in mitochondrial energy metabolism (Wikipedia). Cardiolipin biosynthesis occurs mainly in the mitochondria, but there also exists an alternative synthesis route for CDP-diacylglycerol that takes place in the endoplasmic reticulum. This second route may supplement this pathway. All membrane-localized enzymes are coloured dark green in the image. First, dihydroxyacetone phosphate (or glycerone phosphate) from glycolysis is used by the cytosolic enzyme glycerol-3-phosphate dehydrogenase [NAD(+)] to synthesize sn-glycerol 3-phosphate. Second, the mitochondrial outer membrane enzyme glycerol-3-phosphate acyltransferase esterifies an acyl-group to the sn-1 position of sn-glycerol 3-phosphate to form 1-acyl-sn-glycerol 3-phosphate (lysophosphatidic acid or LPA). Third, the enzyme 1-acyl-sn-glycerol-3-phosphate acyltransferase converts LPA into phosphatidic acid (PA or 1,2-diacyl-sn-glycerol 3-phosphate) by esterifying an acyl-group to the sn-2 position of the glycerol backbone. PA is then transferred to the inner mitochondrial membrane to continue cardiolipin synthesis. Fourth, magnesium-dependent phosphatidate cytidylyltransferase catalyzes the conversion of PA into CDP-diacylglycerol. Fifth, CDP-diacylglycerol--glycerol-3-phosphate 3-phosphatidyltransferase synthesizes phosphatidylglycerophosphate (PGP). Sixth, phosphatidylglycerophosphatase and protein-tyrosine phosphatase dephosphorylates PGP to form phosphatidylglycerol (PG). Last, cardiolipin synthase catalyzes the synthesis of cardiolipin by transferring a phosphatidyl group from a second CDP-diacylglycerol to PG. It requires a divalent metal cation cofactor.

References:
PMID 16678169, PMID 21173190, PMID 22409430, PMID 18238778, PMID 16460752, PMID 24549054, PMID 7772607, PMID 14702039, PMID 17974005